Pathway: Biosynthesis of nucleotide sugars - Bartonella harrusi
KEGG pathway bhar01250
Organism: Bartonella harrusi (Prokaryotes > Bacteria > Alphaproteobacteria > Bartonella)
The steps and any description are KEGG's general ones. This genome's genes are matched to them by orthology.
Only part of this genome's gene assignments is listed here.
Class: Pathway map

## UDP-MurNAc biosynthesis, Fru-6P => UDP-MurNAc (module M00995, complete in this genome)
Step 1: D-Fructose 6-phosphate => D-Glucosamine 6-phosphate. L-Glutamine + D-Fructose 6-phosphate <=> L-Glutamate + D-Glucosamine 6-phosphate (R00768, EC 2.6.1.16). Catalysed by glutamine---fructose-6-phosphate transaminase (isomerizing): glmS (NMK50_03370).
Step 2: D-Glucosamine 6-phosphate => alpha-D-Glucosamine 1-phosphate. alpha-D-Glucosamine 1-phosphate <=> D-Glucosamine 6-phosphate (R02060, EC 5.4.2.10). Catalysed by phosphoglucosamine mutase: glmM (NMK50_08665).
Step 3: alpha-D-Glucosamine 1-phosphate => N-Acetyl-alpha-D-glucosamine 1-phosphate. Acetyl-CoA + alpha-D-Glucosamine 1-phosphate <=> CoA + N-Acetyl-alpha-D-glucosamine 1-phosphate (R05332, EC 2.3.1.157). Catalysed by bifunctional UDP-N-acetylglucosamine pyrophosphorylase / glucosamine-1-phosphate N-acetyltransferase: glmU (NMK50_03365).
Step 4: N-Acetyl-alpha-D-glucosamine 1-phosphate => UDP-N-acetyl-alpha-D-glucosamine. UTP + N-Acetyl-alpha-D-glucosamine 1-phosphate <=> Diphosphate + UDP-N-acetyl-alpha-D-glucosamine (R00416, EC 2.7.7.23). Catalysed by bifunctional UDP-N-acetylglucosamine pyrophosphorylase / glucosamine-1-phosphate N-acetyltransferase: glmU.
Step 5: UDP-N-acetyl-alpha-D-glucosamine => UDP-N-acetyl-3-(1-carboxyvinyl)-D-glucosamine. Phosphoenolpyruvate + UDP-N-acetyl-alpha-D-glucosamine <=> UDP-N-acetyl-3-(1-carboxyvinyl)-D-glucosamine + Orthophosphate (R00660, EC 2.5.1.7). Catalysed by UDP-N-acetylglucosamine 1-carboxyvinyltransferase: murA (NMK50_08260).
Step 6: UDP-N-acetyl-3-(1-carboxyvinyl)-D-glucosamine => UDP-N-acetylmuramate. UDP-N-acetylmuramate + NAD+ <=> UDP-N-acetyl-3-(1-carboxyvinyl)-D-glucosamine + NADH + H+ (R03191, EC 1.3.1.98). Catalysed by UDP-N-acetylmuramate dehydrogenase: murB (NMK50_06615). Alternatively: UDP-N-acetylmuramate + NADP+ <=> UDP-N-acetyl-3-(1-carboxyvinyl)-D-glucosamine + NADPH + H+ (R03192, EC 1.3.1.98). Catalysed by UDP-N-acetylmuramate dehydrogenase: murB.

## Further reactions
UDP-2-acetamido-2-deoxy-alpha-D-ribo-hex-3-uluronate => UDP-2-acetamido-3-amino-2,3-dideoxy-alpha-D-glucuronate. UDP-2-acetamido-2-deoxy-alpha-D-ribo-hex-3-uluronate + L-Glutamate <=> UDP-2-acetamido-3-amino-2,3-dideoxy-alpha-D-glucuronate + 2-Oxoglutarate (R10141, EC 2.6.1.98). Catalysed by UDP-2-acetamido-2-deoxy-ribo-hexuluronate aminotransferase: NMK50_07040.
D-Arabinose 5-phosphate => 3-Deoxy-D-manno-octulosonate 8-phosphate. 3-Deoxy-D-manno-octulosonate 8-phosphate + Orthophosphate <=> Phosphoenolpyruvate + D-Arabinose 5-phosphate + H2O (R03254, EC 2.5.1.55). Catalysed by 2-dehydro-3-deoxyphosphooctonate aldolase (KDO 8-P synthase): kdsA (NMK50_01860).
N-Acetylmuramate => N-Acetylmuramic acid alpha-1-phosphate. N-Acetylmuramate + ATP <=> N-Acetylmuramic acid alpha-1-phosphate + ADP (R11024, EC 2.7.1.221). Catalysed by N-acetylmuramate 1-kinase: tsaE (NMK50_09945).
D-Glucose 1-phosphate => UDP-glucose. UTP + D-Glucose 1-phosphate <=> Diphosphate + UDP-glucose (R00289, EC 2.7.7.9). Catalysed by UTP--glucose-1-phosphate uridylyltransferase: galU (NMK50_00495).
alpha-D-Glucose 6-phosphate <=> D-Fructose 6-phosphate (R13199, EC 5.3.1.9). Catalysed by glucose-6-phosphate isomerase: pgi (NMK50_00290).
N-Acetyl-D-glucosamine => N-Acetyl-alpha-D-glucosamine 1-phosphate. N-Acetyl-D-glucosamine + ATP <=> N-Acetyl-alpha-D-glucosamine 1-phosphate + ADP (R08968, EC 2.7.1.162, 2.7.1.-). Catalysed by N-acetylmuramate 1-kinase: tsaE.

## Modules complete in this genome
UDP-GlcNAc biosynthesis, prokaryotes, Fru-6P => UDP-GlcNAc (M00909)
UDP-MurNAc biosynthesis, Fru-6P => UDP-MurNAc (M00995)
